A KEGG organism pathway
Organism: Paraperibacillus marinus (Prokaryotes > Bacteria > Bacilli > Paraperibacillus)
The steps and any description are KEGG's general ones. This genome's genes are matched to them by orthology.
Only part of this genome's gene assignments is listed here.

[Reaction sequence 1]
1. D-Fructose 6-phosphate + D-Glyceraldehyde 3-phosphate <=> D-Erythrose 4-phosphate + D-Xylulose 5-phosphate (R01067, EC 2.2.1.1). Catalysed by transketolase: tkt (V1498_13685).
2. D-Erythrose 4-phosphate + D-Fructose 6-phosphate <=> Sedoheptulose 7-phosphate + D-Glyceraldehyde 3-phosphate. Sedoheptulose 7-phosphate + D-Glyceraldehyde 3-phosphate <=> D-Erythrose 4-phosphate + D-Fructose 6-phosphate (R08575, EC 2.2.1.2). Catalysed by transaldolase: fsa (V1498_21185).
3. Sedoheptulose 7-phosphate + D-Glyceraldehyde 3-phosphate <=> D-Ribose 5-phosphate + D-Xylulose 5-phosphate (R01641, EC 2.2.1.1). Catalysed by transketolase: tkt.
4. D-Xylulose 5-phosphate <=> D-Ribulose 5-phosphate. D-Ribulose 5-phosphate <=> D-Xylulose 5-phosphate (R01529, EC 5.1.3.1). Catalysed by ribulose-phosphate 3-epimerase: rpe (V1498_14600).
5. D-Ribulose 5-phosphate <=> D-Ribose 5-phosphate. D-Ribose 5-phosphate <=> D-Ribulose 5-phosphate (R01056, EC 5.3.1.6). Catalysed by ribose 5-phosphate isomerase A: rpiA (V1498_10585); ribose 5-phosphate isomerase B: rpiB (V1498_21110).

[Reaction sequence 2 (genes listed for only part of it)]
1. D-Ribulose 5-phosphate + Formaldehyde <=> D-arabino-Hex-3-ulose 6-phosphate (R05338, EC 4.1.2.43). Catalysed by 3-hexulose-6-phosphate synthase: hxlA (V1498_13740).
2. D-arabino-Hex-3-ulose 6-phosphate <=> D-Fructose 6-phosphate (R05339, EC 5.3.1.27). Catalysed by 6-phospho-3-hexuloisomerase: hxlB (V1498_13745).
3. D-Fructose 6-phosphate <=> D-Fructose 1,6-bisphosphate. ATP + D-Fructose 6-phosphate <=> ADP + D-Fructose 1,6-bisphosphate (R00756, EC 2.7.1.11). Catalysed by 6-phosphofructokinase 1: pfkA (V1498_05135).
4. D-Fructose 1,6-bisphosphate <=> D-Glyceraldehyde 3-phosphate. Reaction R01068.

[Reaction sequence 3 (genes listed for only part of it)]
1. Sulfate <=> Adenylyl sulfate. ATP + Sulfate <=> Diphosphate + Adenylyl sulfate (R00529, EC 2.7.7.4). Catalysed by sulfate adenylyltransferase: sat (V1498_04095).
2. Adenylyl sulfate <=> 3'-Phosphoadenylyl sulfate. ATP + Adenylyl sulfate <=> ADP + 3'-Phosphoadenylyl sulfate (R00509, EC 2.7.1.25). Catalysed by adenylylsulfate kinase: cysC (V1498_04100).
3. 3'-Phosphoadenylyl sulfate <=> Sulfite. Reaction R02021.
4. Sulfite <=> Hydrogen sulfide. Hydrogen sulfide + 3 NADP+ + 3 H2O <=> Sulfite + 3 NADPH + 3 H+ (R00858, EC 1.8.1.2). Catalysed by sulfite reductase (NADPH) hemoprotein beta-component: cysI (V1498_11745).

[Reaction sequence 4 (genes listed for only part of it)]
1. beta-D-Glucose 6-phosphate <=> D-Glucono-1,5-lactone 6-phosphate. beta-D-Glucose 6-phosphate + NADP+ <=> D-Glucono-1,5-lactone 6-phosphate + NADPH + H+ (R02736, EC 1.1.1.363, 1.1.1.49). Catalysed by glucose-6-phosphate 1-dehydrogenase: zwf (V1498_07470). Alternatively: beta-D-Glucose 6-phosphate + NAD+ <=> D-Glucono-1,5-lactone 6-phosphate + NADH + H+ (R10907, EC 1.1.1.363). Catalysed by glucose-6-phosphate 1-dehydrogenase: zwf.
2. D-Glucono-1,5-lactone 6-phosphate <=> 6-Phospho-D-gluconate. Reaction R02035.
3. 6-Phospho-D-gluconate <=> D-Ribulose 5-phosphate. 6-Phospho-D-gluconate + NADP+ <=> D-Ribulose 5-phosphate + CO2 + NADPH + H+ (R01528, EC 1.1.1.44). Catalysed by 6-phosphogluconate dehydrogenase: gndA (V1498_07450), gnd (V1498_09795). Alternatively: 6-Phospho-D-gluconate + NAD+ <=> D-Ribulose 5-phosphate + CO2 + NADH + H+ (R10221, EC 1.1.1.343). Catalysed by 6-phosphogluconate dehydrogenase: gndA, gnd.
4. D-Ribulose 5-phosphate <=> D-Xylulose 5-phosphate. Reaction R01529 (rpe), as in step 4 of reaction sequence 1.
5. From the product of step 3: D-Ribulose 5-phosphate <=> D-Ribose 5-phosphate. Reaction R01056 (rpiA, rpiB), as in step 5 of reaction sequence 1.
6. D-Ribose 5-phosphate + D-Xylulose 5-phosphate <=> Sedoheptulose 7-phosphate + D-Glyceraldehyde 3-phosphate. Reaction R01641 (tkt), as in step 3 of reaction sequence 1.
7. Sedoheptulose 7-phosphate + D-Glyceraldehyde 3-phosphate <=> D-Erythrose 4-phosphate + D-Fructose 6-phosphate. Reaction R08575 (fsa), as in step 2 of reaction sequence 1.
8. D-Erythrose 4-phosphate + D-Xylulose 5-phosphate <=> D-Fructose 6-phosphate + D-Glyceraldehyde 3-phosphate. Reaction R01067 (tkt), as in step 1 of reaction sequence 1.
9. D-Fructose 6-phosphate <=> alpha-D-Glucose 6-phosphate. alpha-D-Glucose 6-phosphate <=> D-Fructose 6-phosphate (R13199, EC 5.3.1.9). Catalysed by glucose-6-phosphate isomerase: V1498_17845.
10. alpha-D-Glucose 6-phosphate <=> beta-D-Glucose 6-phosphate (R02739, EC 5.3.1.9). Catalysed by glucose-6-phosphate isomerase: V1498_17845.

[Reaction sequence 5 (genes listed for only part of it)]
1. Acetyl-CoA <=> Pyruvate. 2 Reduced ferredoxin + Acetyl-CoA + CO2 + 2 H+ <=> 2 Oxidized ferredoxin + Pyruvate + CoA (R01196, EC 1.2.7.11). Catalysed by 2-oxoglutarate/2-oxoacid ferredoxin oxidoreductase subunit alpha: V1498_13940.
2. Pyruvate <=> Phosphoenolpyruvate. Reaction R00199 or R00206.
3. Phosphoenolpyruvate <=> Oxaloacetate. Reaction R00345.
* Alternative to steps 2-3: Pyruvate <=> Oxaloacetate. ATP + Pyruvate + HCO3- <=> ADP + Orthophosphate + Oxaloacetate (R00344, EC 6.4.1.1). Catalysed by pyruvate carboxylase: pyc (V1498_15045).
4. Oxaloacetate <=> (S)-Malate. (S)-Malate + NAD+ <=> Oxaloacetate + NADH + H+ (R00342, EC 1.1.1.37). Catalysed by malate dehydrogenase: mdh (V1498_05170).
5. (S)-Malate <=> Fumarate. (S)-Malate <=> Fumarate + H2O (R01082, EC 4.2.1.2). Catalysed by fumarate hydratase, class I: V1498_03995; fumarate hydratase, class II: fumC (V1498_16905).
6. Fumarate <=> Succinate. Quinone + Succinate <=> Hydroquinone + Fumarate (R02164, EC 1.3.5.1). Catalysed by succinate dehydrogenase flavoprotein subunit: sdhA (V1498_05405); succinate dehydrogenase iron-sulfur subunit: sdhB (V1498_05410).
7. Succinate <=> Succinyl-CoA. ATP + Succinate + CoA <=> ADP + Orthophosphate + Succinyl-CoA (R00405, EC 6.2.1.5). Catalysed by succinyl-CoA synthetase alpha subunit: sucD (V1498_14410); succinyl-CoA synthetase beta subunit: sucC (V1498_14415).
8. Succinyl-CoA <=> 2-Oxoglutarate. 2 Reduced ferredoxin + Succinyl-CoA + CO2 + 2 H+ <=> 2 Oxidized ferredoxin + 2-Oxoglutarate + CoA (R01197, EC 1.2.7.11, 1.2.7.3). Catalysed by 2-oxoglutarate/2-oxoacid ferredoxin oxidoreductase subunit alpha: V1498_13940.
9. 2-Oxoglutarate <=> Isocitrate. Isocitrate + NADP+ <=> 2-Oxoglutarate + CO2 + NADPH + H+ (R00267, EC 1.1.1.42). Catalysed by isocitrate dehydrogenase: icd (V1498_05165).
10. Isocitrate <=> cis-Aconitate. Isocitrate <=> cis-Aconitate + H2O (R01900, EC 4.2.1.3). Catalysed by aconitate hydratase A / 2-methylisocitrate dehydratase: acnA (V1498_11370).
11. cis-Aconitate <=> Citrate. Citrate <=> cis-Aconitate + H2O (R01325, EC 4.2.1.3). Catalysed by aconitate hydratase A / 2-methylisocitrate dehydratase: acnA.
12. Citrate <=> (3S)-Citryl-CoA. Reaction R01322.
13. (3S)-Citryl-CoA <=> Oxaloacetate + Acetyl-CoA. Reaction R00354.

[Reaction sequence 6 (genes listed for only part of it)]
1. CO2 + D-Ribulose 1,5-bisphosphate <=> 3-Phospho-D-glycerate. Reaction R00024.
2. 3-Phospho-D-glycerate <=> 3-Phospho-D-glyceroyl phosphate. ATP + 3-Phospho-D-glycerate <=> ADP + 3-Phospho-D-glyceroyl phosphate (R01512, EC 2.7.2.3). Catalysed by phosphoglycerate kinase: V1498_18885.
3. 3-Phospho-D-glyceroyl phosphate <=> D-Glyceraldehyde 3-phosphate. D-Glyceraldehyde 3-phosphate + Orthophosphate + NAD+ <=> 3-Phospho-D-glyceroyl phosphate + NADH + H+ (R01061, EC 1.2.1.12). Catalysed by glyceraldehyde 3-phosphate dehydrogenase (phosphorylating): gap (V1498_18890).
4. D-Glyceraldehyde 3-phosphate <=> Glycerone phosphate (R01015, EC 5.3.1.1). Catalysed by triosephosphate isomerase (TIM): tpiA (V1498_18880).
5. D-Glyceraldehyde 3-phosphate + Glycerone phosphate <=> D-Fructose 1,6-bisphosphate. Reaction R01068.
6. D-Fructose 1,6-bisphosphate <=> D-Fructose 6-phosphate. D-Fructose 1,6-bisphosphate + H2O <=> D-Fructose 6-phosphate + Orthophosphate (R00762, EC 3.1.3.11). Catalysed by fructose-1,6-bisphosphatase II: glpX (V1498_21175).
7. D-Fructose 6-phosphate + D-Glyceraldehyde 3-phosphate <=> D-Erythrose 4-phosphate + D-Xylulose 5-phosphate. Reaction R01067 (tkt), as in step 1 of reaction sequence 1.
8. D-Erythrose 4-phosphate + Glycerone phosphate <=> Sedoheptulose 1,7-bisphosphate. Reaction R01829.
9. From the product of step 7: D-Erythrose 4-phosphate + D-Fructose 6-phosphate <=> Sedoheptulose 7-phosphate + D-Glyceraldehyde 3-phosphate. Reaction R08575 (fsa), as in step 2 of reaction sequence 1.
10. From the product of step 8: Sedoheptulose 1,7-bisphosphate <=> Sedoheptulose 7-phosphate. Reaction R01845.
11. Sedoheptulose 7-phosphate + D-Glyceraldehyde 3-phosphate <=> D-Ribose 5-phosphate + D-Xylulose 5-phosphate. Reaction R01641 (tkt), as in step 3 of reaction sequence 1.
12. D-Ribose 5-phosphate <=> D-Ribulose 5-phosphate. Reaction R01056 (rpiA, rpiB), as in step 5 of reaction sequence 1.
13. From the product of step 11: D-Xylulose 5-phosphate <=> D-Ribulose 5-phosphate. Reaction R01529 (rpe), as in step 4 of reaction sequence 1.
14. D-Ribulose 5-phosphate <=> D-Ribulose 1,5-bisphosphate. Reaction R01523.

[Further reactions]
* Acetyl-CoA <=> Malonyl-CoA. ATP + Acetyl-CoA + HCO3- <=> ADP + Orthophosphate + Malonyl-CoA (R00742, EC 6.4.1.2). Catalysed by acetyl-CoA carboxylase carboxyl transferase subunit beta: accD (V1498_05125).
* Acetoacetyl-CoA <=> Acetyl-CoA. 2 Acetyl-CoA <=> CoA + Acetoacetyl-CoA (R00238, EC 2.3.1.9). Catalysed by acetyl-CoA C-acetyltransferase: V1498_21245.
* Catechol <=> 2-Hydroxymuconate semialdehyde. Catechol + Oxygen <=> 2-Hydroxymuconate semialdehyde (R00816, EC 1.13.11.2). Catalysed by catechol 2,3-dioxygenase: V1498_12175.
* 4-Methylcatechol <=> 2-Hydroxy-5-methyl-cis,cis-muconic semialdehyde. 4-Methylcatechol + Oxygen <=> 2-Hydroxy-5-methyl-cis,cis-muconic semialdehyde (R05295, EC 1.13.11.2). Catalysed by catechol 2,3-dioxygenase: V1498_12175.
* Oxaloacetate + Acetyl-CoA <=> Citrate. Citrate + CoA <=> Acetyl-CoA + H2O + Oxaloacetate (R00351, EC 2.3.3.5). Catalysed by 2-methylcitrate synthase: citZ (V1498_05160).
* Isocitrate <=> Oxalosuccinate. Isocitrate + NADP+ <=> Oxalosuccinate + NADPH + H+ (R01899, EC 1.1.1.42). Catalysed by isocitrate dehydrogenase: icd.
* Oxalosuccinate <=> 2-Oxoglutarate. Oxalosuccinate <=> 2-Oxoglutarate + CO2 (R00268, EC 1.1.1.42). Catalysed by isocitrate dehydrogenase: icd.
* Glycine <=> L-Serine. 5,10-Methylenetetrahydrofolate + Glycine + H2O <=> Tetrahydrofolate + L-Serine (R00945, EC 2.1.2.1). Catalysed by glycine hydroxymethyltransferase: glyA (V1498_21100).
* 2-Phospho-D-glycerate <=> Phosphoenolpyruvate. 2-Phospho-D-glycerate <=> Phosphoenolpyruvate + H2O (R00658, EC 4.2.1.11). Catalysed by enolase 1/2/3: eno (V1498_18870).
* Phenylacetyl-CoA <=> 2-(1,2-Epoxy-1,2-dihydrophenyl)acetyl-CoA. Phenylacetyl-CoA + Oxygen + NADPH + H+ <=> 2-(1,2-Epoxy-1,2-dihydrophenyl)acetyl-CoA + H2O + NADP+ (R09838, EC 1.14.13.149). Catalysed by ring-1,2-phenylacetyl-CoA epoxidase subunit PaaA: paaA (V1498_01790); ring-1,2-phenylacetyl-CoA epoxidase subunit PaaB: paaB (V1498_01795); ring-1,2-phenylacetyl-CoA epoxidase subunit PaaC: paaC (V1498_01800); ring-1,2-phenylacetyl-CoA epoxidase subunit PaaD: paaD (V1498_01805).
* Acetyl phosphate <=> Acetyl-CoA. Acetyl-CoA + Orthophosphate <=> CoA + Acetyl phosphate (R00230, EC 2.3.1.8). Catalysed by phosphate acetyltransferase: pta (V1498_21325).
* Acetate <=> Acetyl-CoA. ATP + Acetate + CoA <=> AMP + Diphosphate + Acetyl-CoA (R00235, EC 6.2.1.1). Catalysed by acetyl-CoA synthetase: V1498_11095.
* 10-Formyltetrahydrofolate <=> 5,10-Methenyltetrahydrofolate. 5,10-Methenyltetrahydrofolate + H2O <=> 10-Formyltetrahydrofolate + H+ (R01655, EC 3.5.4.9). Catalysed by methylenetetrahydrofolate dehydrogenase (NADP+) / methenyltetrahydrofolate cyclohydrolase: folD (V1498_07185).
* 5,10-Methenyltetrahydrofolate <=> 5,10-Methylenetetrahydrofolate. 5,10-Methylenetetrahydrofolate + NADP+ <=> 5,10-Methenyltetrahydrofolate + NADPH (R01220, EC 1.5.1.5). Catalysed by methylenetetrahydrofolate dehydrogenase (NADP+) / methenyltetrahydrofolate cyclohydrolase: folD.
* (2R)-3-Sulfolactate <=> 3-Sulfopyruvate. (2R)-3-Sulfolactate + NAD+ <=> 3-Sulfopyruvate + NADH + H+ (R07136, EC 1.1.1.37). Catalysed by malate dehydrogenase: mdh.
* 4-Phospho-L-aspartate <=> L-Aspartate 4-semialdehyde. L-Aspartate 4-semialdehyde + Orthophosphate + NADP+ <=> 4-Phospho-L-aspartate + NADPH + H+ (R02291, EC 1.2.1.11). Catalysed by aspartate-semialdehyde dehydrogenase: asd (V1498_14065).
* Oxaloacetate <=> Phosphoenolpyruvate. ATP + Oxaloacetate <=> ADP + Phosphoenolpyruvate + CO2 (R00341, EC 4.1.1.49). Catalysed by phosphoenolpyruvate carboxykinase (ATP): pckA (V1498_04570).
* (Z)-But-2-ene-1,2,3-tricarboxylate <=> (2S,3R)-3-Hydroxybutane-1,2,3-tricarboxylate. (2S,3R)-3-Hydroxybutane-1,2,3-tricarboxylate <=> (Z)-But-2-ene-1,2,3-tricarboxylate + H2O (R04425, EC 4.2.1.99). Catalysed by aconitate hydratase A / 2-methylisocitrate dehydratase: acnA.
* Glycolate <=> Glyoxylate. Glycolate + Oxygen <=> Glyoxylate + Hydrogen peroxide (R00475, EC 1.1.3.15). Catalysed by glycolate dehydrogenase FAD-linked subunit: glcD (V1498_15645).
* Glycolate <=> Glyoxylate. Glycolate + Acceptor <=> Glyoxylate + Reduced acceptor (R00476, EC 1.1.99.14). Catalysed by glycolate dehydrogenase FAD-linked subunit: glcD.
* Pyruvate <=> Phosphoenolpyruvate. ATP + Pyruvate <=> ADP + Phosphoenolpyruvate (R00200, EC 2.7.1.40). Catalysed by pyruvate kinase: pyk (V1498_05140).
* Pyruvate <=> Acetyl-CoA. Pyruvate + CoA + NAD+ <=> Acetyl-CoA + CO2 + NADH + H+ (R00209, EC 1.2.1.104). Catalysed by pyruvate dehydrogenase E1 component subunit alpha: pdhA (V1498_01865), pdhA (V1498_15165).
* 2-Oxoglutarate <=> Succinyl-CoA. 2-Oxoglutarate + CoA + NAD+ <=> Succinyl-CoA + CO2 + NADH + H+ (R08549, EC 1.2.1.105). Catalysed by 2-oxoglutarate dehydrogenase E1 component: sucA (V1498_08760); 2-oxoglutarate dehydrogenase E2 component (dihydrolipoamide succinyltransferase): odhB (V1498_08765).
* L-Glutamyl-tRNA(Glu) <=> (S)-4-Amino-5-oxopentanoate. L-Glutamyl-tRNA(Glu) + NADPH + H+ <=> (S)-4-Amino-5-oxopentanoate + tRNA(Glu) + NADP+ (R04109, EC 1.2.1.70). Catalysed by glutamyl-tRNA reductase: hemA (V1498_05575).
* 5-Aminolevulinate <=> Porphobilinogen. 2 5-Aminolevulinate <=> Porphobilinogen + 2 H2O (R00036, EC 4.2.1.24). Catalysed by porphobilinogen synthase: hemB (V1498_05595).
* Porphobilinogen <=> Hydroxymethylbilane. 4 Porphobilinogen + H2O <=> Hydroxymethylbilane + 4 Ammonia (R00084, EC 2.5.1.61). Catalysed by hydroxymethylbilane synthase: hemC (V1498_05585).
* Uroporphyrinogen III <=> Precorrin 2. 2 S-Adenosyl-L-methionine + Uroporphyrinogen III <=> 2 S-Adenosyl-L-homocysteine + Precorrin 2 (R03194, EC 2.1.1.107). Catalysed by uroporphyrin-III C-methyltransferase: cobA (V1498_04105).
* 3-Phospho-D-glycerate <=> 3-Phosphonooxypyruvate. 3-Phospho-D-glycerate + NAD+ <=> 3-Phosphonooxypyruvate + NADH + H+ (R01513, EC 1.1.1.95). Catalysed by D-3-phosphoglycerate dehydrogenase / 2-oxoglutarate reductase: serA (V1498_07780).
* Glycerone phosphate <=> Methylglyoxal. Glycerone phosphate <=> Methylglyoxal + Orthophosphate (R01016, EC 4.2.3.3). Catalysed by methylglyoxal synthase: mgsA (V1498_08075).
* D-Lysine <=> 6-Amino-2-oxohexanoate. D-Lysine + 2-Oxo acid <=> 6-Amino-2-oxohexanoate + D-Amino acid (R02851, EC 2.6.1.21). Catalysed by D-alanine transaminase: dat (V1498_10550).
* L-Serine <=> O-Acetyl-L-serine. L-Serine + Acetyl-CoA <=> O-Acetyl-L-serine + CoA (R00586, EC 2.3.1.30). Catalysed by serine O-acetyltransferase: cysE (V1498_00560).
* Hydrogen sulfide + O-Acetyl-L-serine <=> Acetate + L-Cysteine. O-Acetyl-L-serine + Hydrogen sulfide <=> L-Cysteine + Acetate (R00897, EC 2.5.1.47). Catalysed by cysteine synthase: cysK (V1498_00400), cysK (V1498_04665).
* L-Serine <=> 5,10-Methylenetetrahydromethanopterin. L-Serine + 5,6,7,8-Tetrahydromethanopterin <=> 5,10-Methylenetetrahydromethanopterin + Glycine + H2O (R09099, EC 2.1.2.1). Catalysed by glycine hydroxymethyltransferase: glyA.
* 2-Phospho-D-glycerate <=> 3-Phospho-D-glycerate (R01518, EC 5.4.2.11, 5.4.2.12). Catalysed by 2,3-bisphosphoglycerate-dependent phosphoglycerate mutase: V1498_19190; 2,3-bisphosphoglycerate-independent phosphoglycerate mutase: gpmI (V1498_18875).
* alpha-D-Glucose 6-phosphate <=> beta-D-Fructose 6-phosphate (R02740, EC 5.3.1.9). Catalysed by glucose-6-phosphate isomerase: V1498_17845.
* Formate <=> CO2. Formate + NAD+ <=> H+ + CO2 + NADH (R00519, EC 1.17.1.9). Catalysed by formate dehydrogenase major subunit: fdhF (V1498_01675), fdhF (V1498_09540), fdhF (V1498_13310).
* 2,3-Dihydroxytoluene <=> 2-Hydroxy-6-keto-2,4-heptadienoate. 2,3-Dihydroxytoluene + Oxygen <=> 2-Hydroxy-6-keto-2,4-heptadienoate (R04089, EC 1.13.11.2). Catalysed by catechol 2,3-dioxygenase: V1498_12175.
* Formaldehyde <=> Formate. Formaldehyde + NAD+ + H2O <=> Formate + NADH + H+ (R00604, EC 1.2.1.46). Catalysed by glutathione-independent formaldehyde dehydrogenase: fdhA (V1498_12380).
* D-Gluconic acid <=> 6-Phospho-D-gluconate. ATP + D-Gluconic acid <=> ADP + 6-Phospho-D-gluconate (R01737, EC 2.7.1.12). Catalysed by gluconokinase: gntK (V1498_21695).
* L-Aspartate 4-semialdehyde <=> (2S,4S)-4-Hydroxy-2,3,4,5-tetrahydrodipicolinate. L-Aspartate 4-semialdehyde + Pyruvate <=> (2S,4S)-4-Hydroxy-2,3,4,5-tetrahydrodipicolinate + H2O (R10147, EC 4.3.3.7). Catalysed by 4-hydroxy-tetrahydrodipicolinate synthase: dapA (V1498_14055).
* Ammonia <=> L-Glutamine. ATP + L-Glutamate + Ammonia <=> ADP + Orthophosphate + L-Glutamine (R00253, EC 6.3.1.2). Catalysed by glutamine synthetase: glnA (V1498_13750).
* O-Succinyl-L-homoserine + Hydrogen sulfide <=> L-Homocysteine + Succinate (R01288, EC 2.5.1.48). Catalysed by cystathionine gamma-synthase: V1498_08710.
* D-Glucose 1-phosphate <=> UDP-glucose. UTP + D-Glucose 1-phosphate <=> Diphosphate + UDP-glucose (R00289, EC 2.7.7.9). Catalysed by UTP--glucose-1-phosphate uridylyltransferase: galU (V1498_10455), galU (V1498_15585), galU (V1498_20635).
* UDP-glucose <=> UDP-glucuronate. UDP-glucose + H2O + 2 NAD+ <=> UDP-glucuronate + 2 NADH + 2 H+ (R00286, EC 1.1.1.22). Catalysed by UDPglucose 6-dehydrogenase: tuaD (V1498_15615).
* beta-D-Glucose <=> beta-D-Glucose 6-phosphate. ATP + beta-D-Glucose <=> ADP + beta-D-Glucose 6-phosphate (R01600, EC 2.7.1.2). Catalysed by glucokinase: V1498_06605.
* alpha-D-Glucose <=> alpha-D-Glucose 6-phosphate. ATP + alpha-D-Glucose <=> ADP + alpha-D-Glucose 6-phosphate (R01786, EC 2.7.1.2). Catalysed by glucokinase: V1498_06605.
* L-Homoserine <=> O-Phospho-L-homoserine. ATP + L-Homoserine <=> ADP + O-Phospho-L-homoserine (R01771, EC 2.7.1.39). Catalysed by homoserine kinase: thrB (V1498_18035).
* L-Homoserine <=> O-Succinyl-L-homoserine. Succinyl-CoA + L-Homoserine <=> CoA + O-Succinyl-L-homoserine (R01777, EC 2.3.1.46). Catalysed by homoserine O-succinyltransferase/O-acetyltransferase: metA (V1498_08380).
* 4-Hydroxyphenylacetate <=> 3,4-Dihydroxyphenylacetate. 4-Hydroxyphenylacetate + Oxygen + NADH + H+ <=> 3,4-Dihydroxyphenylacetate + NAD+ + H2O (R02698, EC 1.14.14.9). Catalysed by 4-hydroxyphenylacetate 3-monooxygenase: hpaB (V1498_07460).
* N-Succinyl-LL-2,6-diaminoheptanedioate <=> LL-2,6-Diaminoheptanedioate. N-Succinyl-LL-2,6-diaminoheptanedioate + H2O <=> Succinate + LL-2,6-Diaminoheptanedioate (R02734, EC 3.5.1.18). Catalysed by succinyl-diaminopimelate desuccinylase: pepV (V1498_03515), pepV (V1498_04715).
* LL-2,6-Diaminoheptanedioate <=> meso-2,6-Diaminoheptanedioate (R02735, EC 5.1.1.7). Catalysed by diaminopimelate epimerase: dapF (V1498_08690).
* meso-2,6-Diaminoheptanedioate <=> L-Lysine. meso-2,6-Diaminoheptanedioate <=> L-Lysine + CO2 (R00451, EC 4.1.1.20). Catalysed by diaminopimelate decarboxylase: lysA (V1498_07660).
* D-Allose 6-phosphate <=> D-Allulose 6-phosphate (R09030, EC 5.3.1.6). Catalysed by ribose 5-phosphate isomerase B: rpiB.
* O-Phospho-L-serine <=> 3-Phosphonooxypyruvate. O-Phospho-L-serine + 2-Oxoglutarate <=> 3-Phosphonooxypyruvate + L-Glutamate (R04173, EC 2.6.1.52). Catalysed by phosphoserine aminotransferase: serC (V1498_16785).
* 2,3,4,5-Tetrahydrodipicolinate <=> (2S,4S)-4-Hydroxy-2,3,4,5-tetrahydrodipicolinate. 2,3,4,5-Tetrahydrodipicolinate + NAD+ + H2O <=> (2S,4S)-4-Hydroxy-2,3,4,5-tetrahydrodipicolinate + NADH + H+ (R04198, EC 1.17.1.8). Catalysed by 4-hydroxy-tetrahydrodipicolinate reductase: dapB (V1498_08070).
* 2,3,4,5-Tetrahydrodipicolinate <=> (2S,4S)-4-Hydroxy-2,3,4,5-tetrahydrodipicolinate. 2,3,4,5-Tetrahydrodipicolinate + NADP+ + H2O <=> (2S,4S)-4-Hydroxy-2,3,4,5-tetrahydrodipicolinate + NADPH + H+ (R04199, EC 1.17.1.8). Catalysed by 4-hydroxy-tetrahydrodipicolinate reductase: dapB.
* 3-Sulfocatechol <=> 2-Hydroxymuconate. 3-Sulfocatechol + Oxygen + H2O <=> 2-Hydroxymuconate + Sulfite (R07795, EC 1.13.11.2). Catalysed by catechol 2,3-dioxygenase: V1498_12175.
* 3-Vinylcatechol <=> 2-Hydroxy-6-oxoocta-2,4,7-trienoate. 3-Vinylcatechol + Oxygen <=> 2-Hydroxy-6-oxoocta-2,4,7-trienoate (R05404, EC 1.13.11.2). Catalysed by catechol 2,3-dioxygenase: V1498_12175.
* 4-Chlorocatechol <=> 5-Chloro-2-hydroxymuconic semialdehyde. 4-Chlorocatechol + Oxygen <=> 5-Chloro-2-hydroxymuconic semialdehyde (R05406, EC 1.13.11.2). Catalysed by catechol 2,3-dioxygenase: V1498_12175.
* Methanesulfonic acid <=> Sulfite. Methanesulfonic acid + Reduced FMN + Oxygen <=> FMN + Sulfite + H2O + Formaldehyde (R10206, EC 1.14.14.34, 1.14.14.5). Catalysed by alkanesulfonate monooxygenase: ssuD (V1498_19335).

This pathway is Microbial metabolism in diverse environments - Paraperibacillus marinus.
KEGG pathway pmaf01120
Class: Pathway map

[Modules complete in this genome]
* Formaldehyde assimilation, ribulose monophosphate pathway (M00345)
* Pentose phosphate pathway, non-oxidative phase, fructose-6P => ribose-5P (M00007)
* Assimilatory sulfate reduction, sulfate => H2S (M00176)
* Phosphate acetyltransferase-acetate kinase pathway, acetyl-CoA => acetate (M00579)
* Pentose phosphate pathway, archaea, fructose-6P => ribose-5P (M00580)
